A KEGG organism pathway
Organism: Burkholderia metallica (Prokaryotes > Bacteria > Betaproteobacteria > Burkholderia) (part 2 of 11)
The steps and any description are KEGG's general ones. This genome's genes are matched to them by orthology.

## Reaction sequence 6
9. D-Fructose 6-phosphate <=> alpha-D-Glucose 6-phosphate. alpha-D-Glucose 6-phosphate <=> D-Fructose 6-phosphate (R13199, EC 5.3.1.9). Catalysed by glucose-6-phosphate isomerase: WJ16_09815.
10. alpha-D-Glucose 6-phosphate <=> beta-D-Glucose 6-phosphate (R02739, EC 5.3.1.9). Catalysed by glucose-6-phosphate isomerase: WJ16_09815.

## Reaction sequence 7
1. Pyruvate <=> (S)-2-Acetolactate. (S)-2-Acetolactate + CO2 <=> 2 Pyruvate (R00226, EC 2.2.1.6). Catalysed by acetolactate synthase I/II/III large subunit: WJ16_00690, WJ16_11775, WJ16_18560, WJ16_23060, WJ16_27975; acetolactate synthase I/III small subunit: WJ16_11770.
2. (S)-2-Acetolactate <=> 3-Hydroxy-3-methyl-2-oxobutanoic acid (R05071, EC 1.1.1.86). Catalysed by ketol-acid reductoisomerase: WJ16_11765.
3. 3-Hydroxy-3-methyl-2-oxobutanoic acid => (R)-2,3-Dihydroxy-3-methylbutanoate. (R)-2,3-Dihydroxy-3-methylbutanoate + NADP+ <=> 3-Hydroxy-3-methyl-2-oxobutanoic acid + NADPH + H+ (R04440, EC 1.1.1.86). Catalysed by ketol-acid reductoisomerase: WJ16_11765.
  Alternative to steps 2-3: (S)-2-Acetolactate => (R)-2,3-Dihydroxy-3-methylbutanoate. (R)-2,3-Dihydroxy-3-methylbutanoate + NADP+ <=> (S)-2-Acetolactate + NADPH + H+ (R04439, EC 1.1.1.86). Catalysed by ketol-acid reductoisomerase: WJ16_11765.
4. (R)-2,3-Dihydroxy-3-methylbutanoate <=> 3-Methyl-2-oxobutanoic acid. (R)-2,3-Dihydroxy-3-methylbutanoate <=> 3-Methyl-2-oxobutanoic acid + H2O (R04441, EC 4.2.1.9). Catalysed by dihydroxy-acid dehydratase: WJ16_12660, WJ16_24785.
5. 3-Methyl-2-oxobutanoic acid <=> L-Valine. L-Valine + 2-Oxoglutarate <=> 3-Methyl-2-oxobutanoic acid + L-Glutamate (R01214, EC 2.6.1.42). Catalysed by branched-chain amino acid aminotransferase: WJ16_13495.
6. New starting compound: 2-Oxobutanoate <=> (S)-2-Aceto-2-hydroxybutanoate. Pyruvate + 2-Oxobutanoate <=> (S)-2-Aceto-2-hydroxybutanoate + CO2 (R08648, EC 2.2.1.6). Catalysed by acetolactate synthase I/II/III large subunit: WJ16_00690, WJ16_11775, WJ16_18560, WJ16_23060, WJ16_27975; acetolactate synthase I/III small subunit: WJ16_11770.
7. (S)-2-Aceto-2-hydroxybutanoate <=> (R)-3-Hydroxy-3-methyl-2-oxopentanoate (R05069, EC 1.1.1.86). Catalysed by ketol-acid reductoisomerase: WJ16_11765.
8. (R)-3-Hydroxy-3-methyl-2-oxopentanoate => (R)-2,3-Dihydroxy-3-methylpentanoate. (R)-2,3-Dihydroxy-3-methylpentanoate + NADP+ <=> (R)-3-Hydroxy-3-methyl-2-oxopentanoate + NADPH + H+ (R05068, EC 1.1.1.86). Catalysed by ketol-acid reductoisomerase: WJ16_11765.
9. (R)-2,3-Dihydroxy-3-methylpentanoate <=> (S)-3-Methyl-2-oxopentanoic acid. (R)-2,3-Dihydroxy-3-methylpentanoate <=> (S)-3-Methyl-2-oxopentanoic acid + H2O (R05070, EC 4.2.1.9). Catalysed by dihydroxy-acid dehydratase: WJ16_12660, WJ16_24785.
10. (S)-3-Methyl-2-oxopentanoic acid <=> L-Isoleucine. L-Isoleucine + 2-Oxoglutarate <=> (S)-3-Methyl-2-oxopentanoic acid + L-Glutamate (R02199, EC 2.6.1.42). Catalysed by branched-chain amino acid aminotransferase: WJ16_13495.

## Reaction sequence 8
1. L-Glutamate <=> L-Glutamyl-tRNA(Glu). tRNA(Glu) + L-Glutamate + ATP <=> L-Glutamyl-tRNA(Glu) + Diphosphate + AMP (R05578, EC 6.1.1.17). Catalysed by glutamyl-tRNA synthetase: WJ16_10580.
2. L-Glutamyl-tRNA(Glu) <=> (S)-4-Amino-5-oxopentanoate. L-Glutamyl-tRNA(Glu) + NADPH + H+ <=> (S)-4-Amino-5-oxopentanoate + tRNA(Glu) + NADP+ (R04109, EC 1.2.1.70). Catalysed by glutamyl-tRNA reductase: WJ16_02155.
3. (S)-4-Amino-5-oxopentanoate <=> 5-Aminolevulinate. 5-Aminolevulinate <=> (S)-4-Amino-5-oxopentanoate (R02272, EC 5.4.3.8). Catalysed by glutamate-1-semialdehyde 2,1-aminomutase: WJ16_04425, WJ16_32290.
4. 5-Aminolevulinate <=> Porphobilinogen. 2 5-Aminolevulinate <=> Porphobilinogen + 2 H2O (R00036, EC 4.2.1.24). Catalysed by porphobilinogen synthase: WJ16_01520.
5. Porphobilinogen <=> Hydroxymethylbilane. 4 Porphobilinogen + H2O <=> Hydroxymethylbilane + 4 Ammonia (R00084, EC 2.5.1.61). Catalysed by hydroxymethylbilane synthase: WJ16_12475.
6. Hydroxymethylbilane <=> Uroporphyrinogen III. Hydroxymethylbilane <=> Uroporphyrinogen III + H2O (R03165, EC 4.2.1.75). Catalysed by uroporphyrinogen III methyltransferase / synthase: WJ16_12470.
7. Uroporphyrinogen III <=> Coproporphyrinogen III. Uroporphyrinogen III <=> Coproporphyrinogen III + 4 CO2 (R03197, EC 4.1.1.37). Catalysed by uroporphyrinogen decarboxylase: WJ16_00550.
8. Coproporphyrinogen III <=> Protoporphyrinogen IX. Coproporphyrinogen III + Oxygen <=> Protoporphyrinogen IX + 2 CO2 + 2 H2O (R03220, EC 1.3.3.3). Catalysed by coproporphyrinogen III oxidase: WJ16_11935. Alternatively: Coproporphyrinogen III + 2 S-Adenosyl-L-methionine <=> Protoporphyrinogen IX + 2 CO2 + 2 L-Methionine + 2 5'-Deoxyadenosine (R06895, EC 1.3.98.3). Catalysed by oxygen-independent coproporphyrinogen III oxidase: WJ16_04210.
9. Protoporphyrinogen IX <=> Protoporphyrin. Protoporphyrinogen IX + 3 Acceptor <=> Protoporphyrin + 3 Reduced acceptor (R12605, EC 1.3.99.-). Catalysed by protoporphyrinogen IX oxidase: WJ16_02905, WJ16_31455.
10. Protoporphyrin <=> Heme. Protoporphyrin + Fe2+ <=> Heme + 2 H+ (R00310, EC 4.98.1.1). Catalysed by protoporphyrin/coproporphyrin ferrochelatase: WJ16_03345.

## Reaction sequence 9
1. 5-Phospho-alpha-D-ribose 1-diphosphate <=> 1-(5-Phospho-D-ribosyl)-ATP. 1-(5-Phospho-D-ribosyl)-ATP + Diphosphate <=> ATP + 5-Phospho-alpha-D-ribose 1-diphosphate (R01071, EC 2.4.2.17). Catalysed by ATP phosphoribosyltransferase: hisG (WJ16_01755); ATP phosphoribosyltransferase regulatory subunit: hisZ (WJ16_09240).
2. 1-(5-Phospho-D-ribosyl)-ATP <=> Phosphoribosyl-AMP. 1-(5-Phospho-D-ribosyl)-ATP + H2O <=> Phosphoribosyl-AMP + Diphosphate (R04035, EC 3.6.1.31). Catalysed by phosphoribosyl-ATP pyrophosphohydrolase: WJ16_01800.
3. Phosphoribosyl-AMP <=> 5-(5-Phospho-D-ribosylaminoformimino)-1-(5-phosphoribosyl)-imidazole-4-carboxamide. Phosphoribosyl-AMP + H2O <=> 5-(5-Phospho-D-ribosylaminoformimino)-1-(5-phosphoribosyl)-imidazole-4-carboxamide (R04037, EC 3.5.4.19). Catalysed by phosphoribosyl-AMP cyclohydrolase: WJ16_01795.
4. 5-(5-Phospho-D-ribosylaminoformimino)-1-(5-phosphoribosyl)-imidazole-4-carboxamide <=> N-(5'-Phospho-D-1'-ribulosylformimino)-5-amino-1-(5''-phospho-D-ribosyl)-4-imidazolecarboxamide (R04640, EC 5.3.1.16). Catalysed by phosphoribosylformimino-5-aminoimidazole carboxamide ribotide isomerase: WJ16_01785.
5. N-(5'-Phospho-D-1'-ribulosylformimino)-5-amino-1-(5''-phospho-D-ribosyl)-4-imidazolecarboxamide <=> D-erythro-1-(Imidazol-4-yl)glycerol 3-phosphate. N-(5'-Phospho-D-1'-ribulosylformimino)-5-amino-1-(5''-phospho-D-ribosyl)-4-imidazolecarboxamide + L-Glutamine <=> D-erythro-1-(Imidazol-4-yl)glycerol 3-phosphate + 1-(5'-Phosphoribosyl)-5-amino-4-imidazolecarboxamide + L-Glutamate (R04558, EC 4.3.2.10). Catalysed by imidazole glycerol-phosphate synthase subunit HisF: WJ16_01790; imidazole glycerol-phosphate synthase subunit HisH: hisH (WJ16_01780).
6. D-erythro-1-(Imidazol-4-yl)glycerol 3-phosphate <=> 3-(Imidazol-4-yl)-2-oxopropyl phosphate. D-erythro-1-(Imidazol-4-yl)glycerol 3-phosphate <=> 3-(Imidazol-4-yl)-2-oxopropyl phosphate + H2O (R03457, EC 4.2.1.19). Catalysed by imidazoleglycerol-phosphate dehydratase: WJ16_01770.
7. 3-(Imidazol-4-yl)-2-oxopropyl phosphate <=> L-Histidinol phosphate. L-Histidinol phosphate + 2-Oxoglutarate <=> 3-(Imidazol-4-yl)-2-oxopropyl phosphate + L-Glutamate (R03243, EC 2.6.1.9). Catalysed by histidinol-phosphate aminotransferase: WJ16_01765, WJ16_14295.
8. L-Histidinol phosphate <=> L-Histidinol. L-Histidinol phosphate + H2O <=> L-Histidinol + Orthophosphate (R03013, EC 3.1.3.15). Catalysed by histidinol-phosphatase: WJ16_03405, WJ16_21125.
9. L-Histidinol <=> L-Histidinal. L-Histidinol + NAD+ <=> L-Histidinal + NADH + H+ (R03012, EC 1.1.1.23). Catalysed by histidinol dehydrogenase: WJ16_01760.
10. L-Histidinal <=> L-Histidine. L-Histidinal + H2O + NAD+ <=> L-Histidine + NADH + H+ (R01163, EC 1.1.1.23). Catalysed by histidinol dehydrogenase: WJ16_01760.

## Reaction sequence 10
1. L-Aspartate <=> 4-Phospho-L-aspartate. ATP + L-Aspartate <=> ADP + 4-Phospho-L-aspartate (R00480, EC 2.7.2.4). Catalysed by aspartate kinase: WJ16_10690.
2. 4-Phospho-L-aspartate <=> L-Aspartate 4-semialdehyde. L-Aspartate 4-semialdehyde + Orthophosphate + NADP+ <=> 4-Phospho-L-aspartate + NADPH + H+ (R02291, EC 1.2.1.11). Catalysed by aspartate-semialdehyde dehydrogenase: WJ16_23870.
3. L-Aspartate 4-semialdehyde <=> (2S,4S)-4-Hydroxy-2,3,4,5-tetrahydrodipicolinate. L-Aspartate 4-semialdehyde + Pyruvate <=> (2S,4S)-4-Hydroxy-2,3,4,5-tetrahydrodipicolinate + H2O (R10147, EC 4.3.3.7). Catalysed by 4-hydroxy-tetrahydrodipicolinate synthase: WJ16_10805, WJ16_14975, WJ16_19560, WJ16_32230.
4. (2S,4S)-4-Hydroxy-2,3,4,5-tetrahydrodipicolinate <=> 2,3,4,5-Tetrahydrodipicolinate. 2,3,4,5-Tetrahydrodipicolinate + NAD+ + H2O <=> (2S,4S)-4-Hydroxy-2,3,4,5-tetrahydrodipicolinate + NADH + H+ (R04198, EC 1.17.1.8). Catalysed by 4-hydroxy-tetrahydrodipicolinate reductase: WJ16_02870. Alternatively: 2,3,4,5-Tetrahydrodipicolinate + NADP+ + H2O <=> (2S,4S)-4-Hydroxy-2,3,4,5-tetrahydrodipicolinate + NADPH + H+ (R04199, EC 1.17.1.8). Catalysed by 4-hydroxy-tetrahydrodipicolinate reductase: WJ16_02870.
5. 2,3,4,5-Tetrahydrodipicolinate <=> N-Succinyl-2-L-amino-6-oxoheptanedioate. Succinyl-CoA + 2,3,4,5-Tetrahydrodipicolinate + H2O <=> CoA + N-Succinyl-2-L-amino-6-oxoheptanedioate (R04365, EC 2.3.1.117). Catalysed by 2,3,4,5-tetrahydropyridine-2,6-dicarboxylate N-succinyltransferase: WJ16_10415.
6. N-Succinyl-2-L-amino-6-oxoheptanedioate <=> N-Succinyl-LL-2,6-diaminoheptanedioate. N-Succinyl-LL-2,6-diaminoheptanedioate + 2-Oxoglutarate <=> N-Succinyl-2-L-amino-6-oxoheptanedioate + L-Glutamate (R04475, EC 2.6.1.17). Catalysed by acetylornithine/N-succinyldiaminopimelate aminotransferase: argD (WJ16_12805); N-succinyldiaminopimelate aminotransferase: WJ16_10410.
7. N-Succinyl-LL-2,6-diaminoheptanedioate <=> LL-2,6-Diaminoheptanedioate. N-Succinyl-LL-2,6-diaminoheptanedioate + H2O <=> Succinate + LL-2,6-Diaminoheptanedioate (R02734, EC 3.5.1.18). Catalysed by succinyl-diaminopimelate desuccinylase: WJ16_10425.
8. LL-2,6-Diaminoheptanedioate <=> meso-2,6-Diaminoheptanedioate (R02735, EC 5.1.1.7). Catalysed by diaminopimelate epimerase: WJ16_15640, WJ16_32160.
9. meso-2,6-Diaminoheptanedioate <=> L-Lysine. meso-2,6-Diaminoheptanedioate <=> L-Lysine + CO2 (R00451, EC 4.1.1.20). Catalysed by diaminopimelate decarboxylase: WJ16_19095, WJ16_29000.

## Reaction sequence 11
1. Cob(II)yrinate a,c diamide <=> Adenosyl cobyrinate a,c diamide. 2 ATP + 2 Cob(II)yrinate a,c diamide + [Reduced NADPH---hemoprotein reductase] <=> 2 Triphosphate + 2 Adenosyl cobyrinate a,c diamide + [Oxidized NADPH---hemoprotein reductase] (R12184, EC 2.5.1.17). Catalysed by cob(I)alamin adenosyltransferase: WJ16_03285; cob(I)alamin adenosyltransferase: WJ16_08280.
2. Adenosyl cobyrinate a,c diamide <=> Adenosyl cobyrinate hexaamide. Adenosyl cobyrinate a,c diamide + 4 L-Glutamine + 4 ATP + 4 H2O <=> Adenosyl cobyrinate hexaamide + 4 L-Glutamate + 4 Orthophosphate + 4 ADP (R05225, EC 6.3.5.10). Catalysed by adenosylcobyric acid synthase: WJ16_12580.
3. Adenosyl cobyrinate hexaamide <=> Adenosyl cobinamide. ATP + Adenosyl cobyrinate hexaamide + (R)-1-Aminopropan-2-ol <=> ADP + Orthophosphate + Adenosyl cobinamide (R07302, EC 6.3.1.10). Catalysed by cobalamin biosynthesis protein CobC: WJ16_12595; adenosylcobinamide-phosphate synthase: WJ16_05020, WJ16_12590.
4. Adenosyl cobinamide <=> Adenosyl cobinamide phosphate. Adenosyl cobinamide + ATP <=> Adenosyl cobinamide phosphate + ADP (R05221, EC 2.7.1.156). Catalysed by adenosylcobinamide kinase / adenosylcobinamide-phosphate guanylyltransferase: WJ16_12585. Alternatively: Adenosyl cobinamide + GTP <=> Adenosyl cobinamide phosphate + GDP (R06558, EC 2.7.1.156). Catalysed by adenosylcobinamide kinase / adenosylcobinamide-phosphate guanylyltransferase: WJ16_12585.
  Alternative to steps 3-4: Adenosyl cobyrinate hexaamide <=> Adenosyl cobinamide phosphate. Adenosyl cobyrinate hexaamide + D-1-Aminopropan-2-ol O-phosphate + ATP <=> Adenosyl cobinamide phosphate + ADP + Orthophosphate (R06529, EC 6.3.1.10). Catalysed by cobalamin biosynthesis protein CobC: WJ16_12595; adenosylcobinamide-phosphate synthase: WJ16_05020, WJ16_12590.
5. Adenosyl cobinamide phosphate <=> Adenosine-GDP-cobinamide. Adenosyl cobinamide phosphate + GTP <=> Adenosine-GDP-cobinamide + Diphosphate (R05222, EC 2.7.7.62). Catalysed by adenosylcobinamide kinase / adenosylcobinamide-phosphate guanylyltransferase: WJ16_12585.
6. New starting compound: Dimethylbenzimidazole <=> N1-(5-Phospho-alpha-D-ribosyl)-5,6-dimethylbenzimidazole. Nicotinate D-ribonucleotide + Dimethylbenzimidazole <=> Nicotinate + N1-(5-Phospho-alpha-D-ribosyl)-5,6-dimethylbenzimidazole + H+ (R04148, EC 2.4.2.21). Catalysed by nicotinate-nucleotide--dimethylbenzimidazole phosphoribosyltransferase: WJ16_12615.
7. N1-(5-Phospho-alpha-D-ribosyl)-5,6-dimethylbenzimidazole <=> alpha-Ribazole. N1-(5-Phospho-alpha-D-ribosyl)-5,6-dimethylbenzimidazole + H2O <=> alpha-Ribazole + Orthophosphate (R04594, EC 3.1.3.73). Catalysed by alpha-ribazole phosphatase: WJ16_12605.
8. Adenosine-GDP-cobinamide + alpha-Ribazole <=> Cobamide coenzyme. Cobamide coenzyme + GMP <=> Adenosine-GDP-cobinamide + alpha-Ribazole (R05223, EC 2.7.8.26). Catalysed by adenosylcobinamide-GDP ribazoletransferase: WJ16_12610.

## Reaction sequence 12
1. Oxaloacetate + Propanoyl-CoA <=> 2-Methylcitrate. 2-Methylcitrate + CoA <=> Propanoyl-CoA + Oxaloacetate + H2O (R00931, EC 2.3.3.5). Catalysed by 2-methylcitrate synthase: WJ16_31870.
2. 2-Methylcitrate <=> 2-Methyl-trans-aconitate. 2-Methylcitrate <=> 2-Methyl-trans-aconitate + H2O (R11263, EC 4.2.1.117). Catalysed by 2-methylcitrate dehydratase (2-methyl-trans-aconitate forming): WJ16_31865.
3. 2-Methyl-trans-aconitate <=> (Z)-But-2-ene-1,2,3-tricarboxylate (R11264, EC 5.3.3.-). Catalysed by 2-methylaconitate isomerase: WJ16_31860.
  Alternative to steps 2-3: 2-Methylcitrate <=> (Z)-But-2-ene-1,2,3-tricarboxylate. 2-Methylcitrate <=> (Z)-But-2-ene-1,2,3-tricarboxylate + H2O (R04424, EC 4.2.1.79). Catalysed by 2-methylcitrate dehydratase: prpD (WJ16_23750).
4. (Z)-But-2-ene-1,2,3-tricarboxylate <=> (2S,3R)-3-Hydroxybutane-1,2,3-tricarboxylate. (2S,3R)-3-Hydroxybutane-1,2,3-tricarboxylate <=> (Z)-But-2-ene-1,2,3-tricarboxylate + H2O (R04425, EC 4.2.1.99). Catalysed by aconitate hydratase 2 / 2-methylisocitrate dehydratase: WJ16_27930; aconitate hydratase A / 2-methylisocitrate dehydratase: acnA.
5. (2S,3R)-3-Hydroxybutane-1,2,3-tricarboxylate <=> Succinate. (2S,3R)-3-Hydroxybutane-1,2,3-tricarboxylate <=> Pyruvate + Succinate (R00409, EC 4.1.3.30). Catalysed by isocitrate/methylisocitrate lyase: WJ16_10505, WJ16_29820; methylisocitrate lyase: prpB (WJ16_31875).
6. Succinate <=> Fumarate. Reaction R02164 (WJ16_23785, sdhB, WJ16_23775, WJ16_23780), as in step 8 of reaction sequence 3.
7. Fumarate <=> (S)-Malate. Reaction R01082 (WJ16_11400, WJ16_05095), as in step 9 of reaction sequence 3.
8. (S)-Malate <=> Oxaloacetate. Reaction R00342 (WJ16_23765), as in step 10 of reaction sequence 3. Alternatively: Reaction R00361 (WJ16_20640), as in step 10 of reaction sequence 3.

## Reaction sequence 13
1. GTP <=> 2,5-Diamino-6-(5-phospho-D-ribosylamino)pyrimidin-4(3H)-one. GTP + 4 H2O <=> Formate + 2,5-Diamino-6-(5-phospho-D-ribosylamino)pyrimidin-4(3H)-one + 2 Orthophosphate (R00425, EC 3.5.4.25). Catalysed by GTP cyclohydrolase II: WJ16_28105; 3,4-dihydroxy 2-butanone 4-phosphate synthase / GTP cyclohydrolase II: WJ16_04410, WJ16_25980.
2. 2,5-Diamino-6-(5-phospho-D-ribosylamino)pyrimidin-4(3H)-one <=> 5-Amino-6-(5'-phosphoribosylamino)uracil. 2,5-Diamino-6-(5-phospho-D-ribosylamino)pyrimidin-4(3H)-one + H2O <=> 5-Amino-6-(5'-phosphoribosylamino)uracil + Ammonia (R03459, EC 3.5.4.26). Catalysed by diaminohydroxyphosphoribosylaminopyrimidine deaminase / 5-amino-6-(5-phosphoribosylamino)uracil reductase: WJ16_04420.
3. 5-Amino-6-(5'-phosphoribosylamino)uracil <=> 5-Amino-6-(5'-phospho-D-ribitylamino)uracil. 5-Amino-6-(5'-phospho-D-ribitylamino)uracil + NADP+ <=> 5-Amino-6-(5'-phosphoribosylamino)uracil + NADPH + H+ (R03458, EC 1.1.1.193). Catalysed by diaminohydroxyphosphoribosylaminopyrimidine deaminase / 5-amino-6-(5-phosphoribosylamino)uracil reductase: WJ16_04420.
4. 5-Amino-6-(5'-phospho-D-ribitylamino)uracil <=> 5-Amino-6-(1-D-ribitylamino)uracil. 5-Amino-6-(5'-phospho-D-ribitylamino)uracil + H2O <=> 5-Amino-6-(1-D-ribitylamino)uracil + Orthophosphate (R07280, EC 3.1.3.104). Catalysed by FMN hydrolase / 5-amino-6-(5-phospho-D-ribitylamino)uracil phosphatase: WJ16_21990.
5. New starting compound: D-Ribulose 5-phosphate <=> L-3,4-Dihydroxybutan-2-one 4-phosphate. D-Ribulose 5-phosphate <=> L-3,4-Dihydroxybutan-2-one 4-phosphate + Formate (R07281, EC 4.1.99.12). Catalysed by 3,4-dihydroxy 2-butanone 4-phosphate synthase: WJ16_13805; 3,4-dihydroxy 2-butanone 4-phosphate synthase / GTP cyclohydrolase II: WJ16_04410, WJ16_25980.
6. 5-Amino-6-(1-D-ribitylamino)uracil + L-3,4-Dihydroxybutan-2-one 4-phosphate <=> 6,7-Dimethyl-8-(D-ribityl)lumazine. 5-Amino-6-(1-D-ribitylamino)uracil + L-3,4-Dihydroxybutan-2-one 4-phosphate <=> 6,7-Dimethyl-8-(D-ribityl)lumazine + 2 H2O + Orthophosphate (R04457, EC 2.5.1.78). Catalysed by 6,7-dimethyl-8-ribityllumazine synthase: WJ16_04405.
7. 6,7-Dimethyl-8-(D-ribityl)lumazine <=> Riboflavin. 2 6,7-Dimethyl-8-(D-ribityl)lumazine <=> Riboflavin + 5-Amino-6-(1-D-ribitylamino)uracil (R00066, EC 2.5.1.9). Catalysed by riboflavin synthase: WJ16_23120.
8. Riboflavin <=> FMN. ATP + Riboflavin <=> ADP + FMN (R00549, EC 2.7.1.26). Catalysed by riboflavin kinase / FMN adenylyltransferase: WJ16_12905.
9. FMN <=> FAD. ATP + FMN <=> Diphosphate + FAD (R00161, EC 2.7.7.2). Catalysed by riboflavin kinase / FMN adenylyltransferase: WJ16_12905.

## Reaction sequence 14
1. L-Leucine <=> 4-Methyl-2-oxopentanoate. L-Leucine + 2-Oxoglutarate <=> 4-Methyl-2-oxopentanoate + L-Glutamate (R01090, EC 2.6.1.42). Catalysed by branched-chain amino acid aminotransferase: WJ16_13495.
2. 4-Methyl-2-oxopentanoate + Enzyme N6-(lipoyl)lysine => [Dihydrolipoyllysine-residue (2-methylpropanoyl)transferase] S-(3-methylbutanoyl)dihydrolipoyllysine. 4-Methyl-2-oxopentanoate + Thiamin diphosphate <=> 3-Methyl-1-hydroxybutyl-ThPP + CO2 (R07601, EC 1.2.4.4). Catalysed by 2-oxoisovalerate dehydrogenase E1 component subunit alpha: WJ16_05840; 2-oxoisovalerate dehydrogenase E1 component subunit beta: WJ16_05845. Then: 3-Methyl-1-hydroxybutyl-ThPP + Enzyme N6-(lipoyl)lysine <=> [Dihydrolipoyllysine-residue (2-methylpropanoyl)transferase] S-(3-methylbutanoyl)dihydrolipoyllysine + Thiamin diphosphate (R07602, EC 1.2.4.4). Catalysed by 2-oxoisovalerate dehydrogenase E1 component subunit alpha: WJ16_05840; 2-oxoisovalerate dehydrogenase E1 component subunit beta: WJ16_05845.
3. [Dihydrolipoyllysine-residue (2-methylpropanoyl)transferase] S-(3-methylbutanoyl)dihydrolipoyllysine <=> 3-Methylbutanoyl-CoA + Enzyme N6-(dihydrolipoyl)lysine. 3-Methylbutanoyl-CoA + Enzyme N6-(dihydrolipoyl)lysine <=> CoA + [Dihydrolipoyllysine-residue (2-methylpropanoyl)transferase] S-(3-methylbutanoyl)dihydrolipoyllysine (R04097, EC 2.3.1.168). Catalysed by 2-oxoisovalerate dehydrogenase E2 component (dihydrolipoyl transacylase): WJ16_05850.
4. Enzyme N6-(dihydrolipoyl)lysine <=> Enzyme N6-(lipoyl)lysine. Reaction R07618 (WJ16_05855, WJ16_07305, WJ16_11010), as in step 6 of reaction sequence 3.
5. From the product of step 3: 3-Methylbutanoyl-CoA <=> 3-Methylcrotonyl-CoA. 3-Methylbutanoyl-CoA + FAD <=> 3-Methylcrotonyl-CoA + FADH2 (R04095, EC 1.3.8.4, 1.3.8.7). Catalysed by acyl-CoA dehydrogenase: WJ16_08350, WJ16_18900, WJ16_19110, WJ16_20455, WJ16_25130; isovaleryl-CoA dehydrogenase: WJ16_30695.
6. 3-Methylcrotonyl-CoA <=> 3-Methylglutaconyl-CoA. ATP + 3-Methylcrotonyl-CoA + HCO3- <=> ADP + Orthophosphate + 3-Methylglutaconyl-CoA (R04138, EC 6.4.1.4). Catalysed by 3-methylcrotonyl-CoA carboxylase alpha subunit: WJ16_30680; 3-methylcrotonyl-CoA carboxylase beta subunit: WJ16_30690.
7. 3-Methylglutaconyl-CoA <=> (S)-3-Hydroxy-3-methylglutaryl-CoA. (S)-3-Hydroxy-3-methylglutaryl-CoA <=> 3-Methylglutaconyl-CoA + H2O (R02085, EC 4.2.1.18). Catalysed by methylglutaconyl-CoA hydratase: WJ16_27305, WJ16_30685.
8. (S)-3-Hydroxy-3-methylglutaryl-CoA <=> Acetoacetate. (S)-3-Hydroxy-3-methylglutaryl-CoA <=> Acetyl-CoA + Acetoacetate (R01360, EC 4.1.3.4). Catalysed by hydroxymethylglutaryl-CoA lyase: WJ16_08520, WJ16_15025.

## Reaction sequence 15
1. Oxaloacetate <=> Phosphoenolpyruvate. GTP + Oxaloacetate <=> GDP + Phosphoenolpyruvate + CO2 (R00431, EC 4.1.1.32). Catalysed by phosphoenolpyruvate carboxykinase (GTP): WJ16_26570. Alternatively: ITP + Oxaloacetate <=> IDP + Phosphoenolpyruvate + CO2 (R00726, EC 4.1.1.32). Catalysed by phosphoenolpyruvate carboxykinase (GTP): WJ16_26570.
2. Phosphoenolpyruvate <=> 2-Phospho-D-glycerate. 2-Phospho-D-glycerate <=> Phosphoenolpyruvate + H2O (R00658, EC 4.2.1.11). Catalysed by enolase 1/2/3: eno (WJ16_10865).
3. 2-Phospho-D-glycerate <=> 3-Phospho-D-glycerate (R01518, EC 5.4.2.11). Catalysed by 2,3-bisphosphoglycerate-dependent phosphoglycerate mutase: gpmA (WJ16_14550); 2,3-bisphosphoglycerate-dependent phosphoglycerate mutase: WJ16_03040.
4. 3-Phospho-D-glycerate <=> 3-Phospho-D-glyceroyl phosphate. ATP + 3-Phospho-D-glycerate <=> ADP + 3-Phospho-D-glyceroyl phosphate (R01512, EC 2.7.2.3). Catalysed by phosphoglycerate kinase: WJ16_13480.
5. 3-Phospho-D-glyceroyl phosphate <=> D-Glyceraldehyde 3-phosphate. D-Glyceraldehyde 3-phosphate + Orthophosphate + NAD+ <=> 3-Phospho-D-glyceroyl phosphate + NADH + H+ (R01061, EC 1.2.1.12). Catalysed by glyceraldehyde 3-phosphate dehydrogenase (phosphorylating): gapA (WJ16_02810).
6. D-Glyceraldehyde 3-phosphate <=> Glycerone phosphate (R01015, EC 5.3.1.1). Catalysed by triosephosphate isomerase (TIM): WJ16_11710.
7. Glycerone phosphate + D-Glyceraldehyde 3-phosphate <=> D-Fructose 1,6-bisphosphate. D-Fructose 1,6-bisphosphate <=> Glycerone phosphate + D-Glyceraldehyde 3-phosphate (R01068, EC 4.1.2.13). Catalysed by fructose-bisphosphate aldolase, class II: WJ16_13470.
8. D-Fructose 1,6-bisphosphate <=> D-Fructose 6-phosphate. D-Fructose 1,6-bisphosphate + H2O <=> D-Fructose 6-phosphate + Orthophosphate (R00762, EC 3.1.3.11). Catalysed by fructose-1,6-bisphosphatase I: WJ16_04715.

## Reaction sequence 16
1. Chorismate <=> 4-Hydroxybenzoate. 4-Hydroxybenzoate + Pyruvate <=> Chorismate (R01302, EC 4.1.3.40). Catalysed by chorismate lyase: WJ16_12170.
2. 4-Hydroxybenzoate + all-trans-Polyprenyl diphosphate <=> 4-Hydroxy-3-polyprenylbenzoate. all-trans-Polyprenyl diphosphate + 4-Hydroxybenzoate <=> 4-Hydroxy-3-polyprenylbenzoate + Diphosphate (R05000, EC 2.5.1.39). Catalysed by 4-hydroxybenzoate polyprenyltransferase: WJ16_03250.
3. 4-Hydroxy-3-polyprenylbenzoate <=> 2-Polyprenylphenol. 2-Polyprenylphenol + CO2 <=> 4-Hydroxy-3-polyprenylbenzoate (R04985, EC 4.1.1.98). Catalysed by 4-hydroxy-3-polyprenylbenzoate decarboxylase: WJ16_04385; flavin prenyltransferase: WJ16_02135, WJ16_29680.
4. 2-Polyprenylphenol <=> 2-Polyprenyl-6-hydroxyphenol. 2-Polyprenylphenol + NADPH + H+ + Oxygen <=> 2-Polyprenyl-6-hydroxyphenol + NADP+ + H2O (R08768, EC 1.14.13.240). Catalysed by 2-polyprenylphenol 6-hydroxylase: WJ16_02220.
5. 2-Polyprenyl-6-hydroxyphenol <=> 2-Polyprenyl-6-methoxyphenol. 2-Polyprenyl-6-hydroxyphenol + S-Adenosyl-L-methionine <=> 2-Polyprenyl-6-methoxyphenol + S-Adenosyl-L-homocysteine (R08769, EC 2.1.1.222). Catalysed by 2-polyprenyl-6-hydroxyphenyl methylase / 3-demethylubiquinone-9 3-methyltransferase: WJ16_04835.
6. 2-Polyprenyl-6-methoxyphenol <=> 2-Methoxy-6-all-trans-polyprenyl-1,4-benzoquinol. 2-Polyprenyl-6-methoxyphenol + Oxygen <=> 2-Methoxy-6-all-trans-polyprenyl-1,4-benzoquinol + H2O (R12658, EC 1.14.13.-). Catalysed by 2-octaprenyl-6-methoxyphenol hydroxylase: WJ16_03085.
7. 2-Methoxy-6-all-trans-polyprenyl-1,4-benzoquinol <=> 5-Methoxy-2-methyl-3-(all-trans-polyprenyl)benzene-1,4-diol. S-Adenosyl-L-methionine + 2-Methoxy-6-all-trans-polyprenyl-1,4-benzoquinol <=> S-Adenosyl-L-homocysteine + 5-Methoxy-2-methyl-3-(all-trans-polyprenyl)benzene-1,4-diol (R09737, EC 2.1.1.201). Catalysed by demethylmenaquinone methyltransferase / 2-methoxy-6-polyprenyl-1,4-benzoquinol methylase: WJ16_14015.
8. 5-Methoxy-2-methyl-3-(all-trans-polyprenyl)benzene-1,4-diol <=> 3-Demethylubiquinol. 5-Methoxy-2-methyl-3-(all-trans-polyprenyl)benzene-1,4-diol + Reduced acceptor + Oxygen <=> 3-Demethylubiquinol + Acceptor + H2O (R12067, EC 1.14.99.60). Catalysed by 3-demethoxyubiquinol 3-hydroxylase: WJ16_02365.
9. 3-Demethylubiquinol <=> Ubiquinol. S-Adenosyl-L-methionine + 3-Demethylubiquinol <=> S-Adenosyl-L-homocysteine + Ubiquinol (R12657, EC 2.1.1.64). Catalysed by 2-polyprenyl-6-hydroxyphenyl methylase / 3-demethylubiquinone-9 3-methyltransferase: WJ16_04835.

## Reaction sequence 17
1. ADP <=> dADP. dADP + Thioredoxin disulfide + H2O <=> Thioredoxin + ADP (R02017, EC 1.17.4.1). Catalysed by ribonucleoside-diphosphate reductase alpha chain: WJ16_02595; ribonucleoside-diphosphate reductase beta chain: WJ16_02600.
2. dADP <=> dATP. ATP + dADP <=> ADP + dATP (R01137, EC 2.7.4.6). Catalysed by nucleoside-diphosphate kinase: WJ16_09305.
3. New starting compound: GDP <=> dGDP. dGDP + Thioredoxin disulfide + H2O <=> GDP + Thioredoxin (R02019, EC 1.17.4.1). Catalysed by ribonucleoside-diphosphate reductase alpha chain: WJ16_02595; ribonucleoside-diphosphate reductase beta chain: WJ16_02600.
4. dGDP <=> dGTP. ATP + dGDP <=> ADP + dGTP (R01857, EC 2.7.4.6). Catalysed by nucleoside-diphosphate kinase: WJ16_09305.
5. New starting compound: CDP <=> dCDP. dCDP + Thioredoxin disulfide + H2O <=> Thioredoxin + CDP (R02024, EC 1.17.4.1). Catalysed by ribonucleoside-diphosphate reductase alpha chain: WJ16_02595; ribonucleoside-diphosphate reductase beta chain: WJ16_02600.
6. dCDP <=> dCTP. ATP + dCDP <=> ADP + dCTP (R02326, EC 2.7.4.6). Catalysed by nucleoside-diphosphate kinase: WJ16_09305.
7. New starting compound: UDP <=> dUDP. dUDP + Thioredoxin disulfide + H2O <=> Thioredoxin + UDP (R02018, EC 1.17.4.1). Catalysed by ribonucleoside-diphosphate reductase alpha chain: WJ16_02595; ribonucleoside-diphosphate reductase beta chain: WJ16_02600.
8. dUDP <=> dUTP. ATP + dUDP <=> ADP + dUTP (R02331, EC 2.7.4.6). Catalysed by nucleoside-diphosphate kinase: WJ16_09305.

## Reaction sequence 18
1. L-Aspartate <=> Iminoaspartate. L-Aspartate + Oxygen <=> Iminoaspartate + Hydrogen peroxide (R00481, EC 1.4.3.16). Catalysed by L-aspartate oxidase: WJ16_12870. Alternatively: L-Aspartate + NAD+ <=> Iminoaspartate + NADH + H+ (R07410, EC 1.4.1.21). Catalysed by aspartate dehydrogenase: WJ16_10170, WJ16_27970. Alternatively: L-Aspartate + NADP+ <=> Iminoaspartate + NADPH + H+ (R07407, EC 1.4.1.21). Catalysed by aspartate dehydrogenase: WJ16_10170, WJ16_27970.
2. Iminoaspartate <=> Quinolinate. Quinolinate + 2 H2O + Orthophosphate <=> Iminoaspartate + Glycerone phosphate (R04292, EC 2.5.1.72). Catalysed by quinolinate synthase: WJ16_12880.
3. Quinolinate <=> Nicotinate D-ribonucleotide. Nicotinate D-ribonucleotide + Diphosphate + CO2 <=> Quinolinate + 5-Phospho-alpha-D-ribose 1-diphosphate (R03348, EC 2.4.2.19). Catalysed by nicotinate-nucleotide pyrophosphorylase (carboxylating): WJ16_12875.
4. Nicotinate D-ribonucleotide <=> Deamino-NAD+. ATP + Nicotinate D-ribonucleotide <=> Diphosphate + Deamino-NAD+ (R03005, EC 2.7.7.1, 2.7.7.18). Catalysed by nicotinate-nucleotide adenylyltransferase: WJ16_11940; bifunctional NMN adenylyltransferase/nudix hydrolase: WJ16_29030.

This pathway is Metabolic pathways - Burkholderia metallica.
KEGG pathway bmec01100
